Phenylalanine, tyrosine and tryptophan biosynthesis in Streptococcus suis
Subsystem of 1307.4627 (emmamglass/PATHGENN), a genome-scale metabolic model of Streptococcus suis. It holds 16 reactions and 27 genes.
The model file names no subsystems; reactions are grouped by the subsystem or pathway that their identifiers have in BiGG, VMH, KEGG or MetaCyc, so a group may be only a fragment of its pathway.
Identifiers like mdv:C5Q96_00430 are KEGG genes, often of other species, which seem to stand in for this genome's matching genes.

1. L-arogenate:2-oxoglutarate aminotransferase (rxn37694_c), EC 2.6.1.57, 2.6.1.78
   Oxaloacetate + Pretyrosine <=> Prephenate + L-Aspartate  (cytosol)
   Genes: mdv:C5Q96_00430

2. Prephenate Dehydratase (rxn33346_c), EC 4.2.1.51, 4.2.1.91
   H+ + Prephenate => H2O + CO2 + Phenylpyruvate  (cytosol)
   Genes: mdx:BTO20_16995 or ssq:SSUD9_0759 or ncb:C0V82_24565 or pru:PRU_0284 or paed:G5B38_01345 or eae:EAE_01295 or mhad:B586_04145 or baco:OXB_2668 or ful:C4N20_13790 or vsa:VSAL_I1534

3. Prephenate Dehydrogenase (rxn33078_c), EC 1.3.1.12
   NAD + Prephenate => NADH + CO2 + p-hydroxyphenylpyruvate  (cytosol)
   Genes: sst:SSUST3_0722

4. L-Arogenate hydro-lyase (decarboxylating) (rxn19253_c), EC 4.2.1.51, 4.2.1.91
   H+ + Pretyrosine => H2O + CO2 + L-Phenylalanine  (cytosol)
   Genes: mdx:BTO20_16995 or ssq:SSUD9_0759 or ncb:C0V82_24565 or pru:PRU_0284 or paed:G5B38_01345 or eae:EAE_01295 or mhad:B586_04145 or baco:OXB_2668 or ful:C4N20_13790 or vsa:VSAL_I1534

5. Shikimate 5-Dehydrogenase (rxn27110_c), EC 1.1.1.25, 1.1.1.282
   Shikimate + NADP <=> 3-Dehydroshikimate + NADPH + H+  (cytosol)
   Genes: cap:CLDAP_13020 or ssui:T15_0711

6. 3-DEHYDROQUINATE-DEHYDRATASE-RXN (rxn30580_c), EC 4.2.1.10
   5-Dehydroquinate <=> H2O + 3-Dehydroshikimate  (cytosol)
   Genes: ssk:SSUD12_0688

7. Dahpsyn-Rxn.N (rxn38069_c), EC 2.5.1.54, 4.1.2.15
   D-Erythrose4-phosphate + H2O + Phosphoenolpyruvate => DAHP + Phosphate  (cytosol)
   Genes: ssb:SSUBM407_0702 or ssb:SSUBM407_0703

8. 3-Dehydroquinate-Synthase-Rxn.D (rxn32559_c), EC 4.2.3.4
   DAHP => 5-Dehydroquinate + Phosphate  (cytosol)
   Genes: ssui:T15_0710 or ptt:VY86_12300

9. ATP:shikimate 3-phosphotransferase (rxn38710_c), EC 2.7.1.71
   ATP + Shikimate <=> 3-phosphoshikimate + ADP + H+  (cytosol)
   Genes: ssq:SSUD9_0760

10. 3-Phosphoshikimate 1-Carboxyvinyltransferase (rxn33166_c), EC 2.5.1.19
   Phosphoenolpyruvate + 3-phosphoshikimate => Phosphate + 5-O--1-Carboxyvinyl-3-phosphoshikimate  (cytosol)
   Genes: ssq:SSUD9_0761

11. Chorismate Synthase (rxn32460_c), EC 4.2.3.5
   5-O--1-Carboxyvinyl-3-phosphoshikimate => Phosphate + Chorismate  (cytosol)
   Genes: ssb:SSUBM407_0690

12. ANS (rxn38043_c), EC 4.1.3.27
   Chorismate + L-Glutamine => Pyruvate + L-Glutamate + H+ + Anthranilate  (cytosol)
   Genes: bxe:Bxe_A0954 or sen:SACE_5354

13. ANPRT (rxn38274_c), EC 2.4.2.18
   Anthranilate + PRPP => N-5-phosphoribosyl-anthranilate + PPi + H+  (cytosol)
   Genes: daa:AKL17_1428

14. Pra Isomerase (rxn28082_c), EC 5.3.1.24
   N-5-phosphoribosyl-anthranilate <=> 1-(2-carboxyphenylamino)-1-deoxyribulose 5-phosphate  (cytosol)
   Genes: llj:LG36_0914

15. Chorismate Pyruvate-Lyase (Amino-Accepting; Anthranilate-Forming) (rxn32242_c), EC 4.1.3.27
   NH3 + Chorismate => H2O + Pyruvate + H+ + Anthranilate  (cytosol)
   Genes: bxe:Bxe_A0954 or sen:SACE_5354

16. Chorismate Mutase (rxn33299_c), EC 5.4.99.5
   Chorismate => Prephenate  (cytosol)
   Genes: ssb:SSUBM407_1430

Genes: mdv:C5Q96_00430, mdx:BTO20_16995, ssq:SSUD9_0759, ncb:C0V82_24565, pru:PRU_0284, paed:G5B38_01345, eae:EAE_01295, mhad:B586_04145, baco:OXB_2668, ful:C4N20_13790, vsa:VSAL_I1534, cap:CLDAP_13020, ssui:T15_0711, ssb:SSUBM407_0702, ssb:SSUBM407_0703, ssui:T15_0710, ptt:VY86_12300, bxe:Bxe_A0954, sen:SACE_5354, ssb:SSUBM407_1430, ssb:SSUBM407_0690, ssq:SSUD9_0760, ssq:SSUD9_0761, daa:AKL17_1428, sst:SSUST3_0722, llj:LG36_0914, ssk:SSUD12_0688